Fatty acid oxidation in Acinetobacter baumannii NIPH 335
Subsystem of AGORA2 Acinetobacter baumannii NIPH 335, a genome-scale metabolic model of Acinetobacter baumannii NIPH 335, version 2.01. It holds 8 reactions and 11 genes.

- Acetyl-CoA + Butanoyl-CoA ⇌ 3-Oxohexanoyl-CoA + CoA in the cytosol. acetyl-CoA C-acyltransferase (butanoyl-CoA) (r) (EC 2.3.1.16), encoded by (F920_RS07745 or F920_RS11830 or F920_RS21375 or F920_RS07700 or F920_RS13465) or (F920_RS15260 or F920_RS12815 or F920_RS07700 or F920_RS12620 or F920_RS07745 or F920_RS11830 or F920_RS21375 or F920_RS13465).
- Acetyl-CoA + Hexanoyl-CoA (n-C6:0CoA) ⇌ 3-Oxooctanoyl-CoA + CoA in the cytosol. acetyl-CoA C-acyltransferase (hexanoyl-CoA) (r) (EC 2.3.1.16), encoded by F920_RS13465 or F920_RS07700 or F920_RS11830 or F920_RS21375 or F920_RS07745.
- Acetyl-CoA + Octanoyl-CoA (n-C8:0CoA) ⇌ 3-Oxodecanoyl-CoA + CoA in the cytosol. acetyl-CoA C-acyltransferase (octanoyl-CoA) (r) (EC 2.3.1.16), encoded by F920_RS07745 or F920_RS11830 or F920_RS21375 or F920_RS13465 or F920_RS07700.
- Acetyl-CoA + Decanoyl-CoA (n-C10:0CoA) ⇌ 3-Oxododecanoyl-CoA + CoA in the cytosol. acetyl-CoA C-acyltransferase (decanoyl-CoA) (r) (EC 2.3.1.16), encoded by F920_RS13465 or F920_RS07700 or F920_RS07745 or F920_RS21375 or F920_RS11830.
- Acetyl-CoA + Dodecanoyl-CoA (n-C12:0CoA) ⇌ 3-Oxotetradecanoyl-CoA + CoA in the cytosol. acetyl-CoA C-acyltransferase (dodecanoyl-CoA) (r) (EC 2.3.1.16), encoded by F920_RS21375 or F920_RS11830 or F920_RS07745 or F920_RS13465 or F920_RS07700.
- Acetyl-CoA + Tetradecanoyl-CoA (n-C14:0CoA) ⇌ 3-oxopalmitoyl-CoA(4-) + CoA in the cytosol. acetyl-CoA C-acyltransferase (tetradecanoyl-CoA) (r) (EC 2.3.1.16), encoded by F920_RS07700 or F920_RS13465 or F920_RS07745 or F920_RS11830 or F920_RS21375.
- acyl carrier protein + Acetyl-CoA ⇌ Acetyl-ACP + CoA in the cytosol. Acetyl Coenzyme A Acp Transacylase (EC 2.3.1.38), encoded by unknown gene and F920_RS16085.
- acyl carrier protein + Malonyl-CoA ⇌ CoA + Malonyl-[acyl-carrier protein] in the cytosol. Malonyl Coenzyme A-Acp Transacylase (EC 2.3.1.85), encoded by F920_RS19185 or F920_RS14935.

Genes: F920_RS07745, F920_RS11830, F920_RS21375, F920_RS07700, F920_RS13465, F920_RS15260, F920_RS12815, F920_RS12620, F920_RS16085, F920_RS19185, F920_RS14935